Microbial metabolism in diverse environments - Gekko japonicus (Schlegel's Japanese gecko)
KEGG pathway gja01120
Organism: Gekko japonicus (Schlegel's Japanese gecko) (Eukaryotes > Animals > Reptiles > Squamata)
Projected from a reference pathway through KEGG orthologs, so not all of it need apply to this organism.
Class: Pathway map

## Pentose phosphate pathway (Pentose phosphate cycle) (module M00004, complete in this genome)
1. beta-D-Glucose 6-phosphate <=> D-Glucono-1,5-lactone 6-phosphate. beta-D-Glucose 6-phosphate + NADP+ <=> D-Glucono-1,5-lactone 6-phosphate + NADPH + H+ (R02736, EC 1.1.1.363, 1.1.1.49). Catalysed by glucose-6-phosphate 1-dehydrogenase: G6PD (107109925). Alternatively: beta-D-Glucose 6-phosphate + NAD+ <=> D-Glucono-1,5-lactone 6-phosphate + NADH + H+ (R10907, EC 1.1.1.363). Catalysed by glucose-6-phosphate 1-dehydrogenase: G6PD.
2. D-Glucono-1,5-lactone 6-phosphate <=> 6-Phospho-D-gluconate. D-Glucono-1,5-lactone 6-phosphate + H2O <=> 6-Phospho-D-gluconate (R02035, EC 3.1.1.31). Catalysed by 6-phosphogluconolactonase: PGLS (107114923).
3. 6-Phospho-D-gluconate <=> D-Ribulose 5-phosphate. 6-Phospho-D-gluconate + NADP+ <=> D-Ribulose 5-phosphate + CO2 + NADPH + H+ (R01528, EC 1.1.1.44). Catalysed by 6-phosphogluconate dehydrogenase: PGD (107124363). Alternatively: 6-Phospho-D-gluconate + NAD+ <=> D-Ribulose 5-phosphate + CO2 + NADH + H+ (R10221, EC 1.1.1.343). Catalysed by 6-phosphogluconate dehydrogenase: PGD.
4. D-Ribulose 5-phosphate <=> D-Xylulose 5-phosphate (R01529, EC 5.1.3.1). Catalysed by ribulose-phosphate 3-epimerase: RPE (107119085).
5. From the product of step 3: D-Ribulose 5-phosphate <=> D-Ribose 5-phosphate. D-Ribose 5-phosphate <=> D-Ribulose 5-phosphate (R01056, EC 5.3.1.6). Catalysed by ribose 5-phosphate isomerase A: RPIA (107118589).
6. D-Ribose 5-phosphate + D-Xylulose 5-phosphate <=> Sedoheptulose 7-phosphate + D-Glyceraldehyde 3-phosphate. Sedoheptulose 7-phosphate + D-Glyceraldehyde 3-phosphate <=> D-Ribose 5-phosphate + D-Xylulose 5-phosphate (R01641, EC 2.2.1.1). Catalysed by transketolase: TKTL1 (107114031), 107125291.
7. Sedoheptulose 7-phosphate + D-Glyceraldehyde 3-phosphate <=> D-Erythrose 4-phosphate + D-Fructose 6-phosphate (R08575, EC 2.2.1.2). Catalysed by transaldolase: TALDO1 (107114950).
8. D-Erythrose 4-phosphate + D-Xylulose 5-phosphate <=> D-Fructose 6-phosphate + D-Glyceraldehyde 3-phosphate. D-Fructose 6-phosphate + D-Glyceraldehyde 3-phosphate <=> D-Erythrose 4-phosphate + D-Xylulose 5-phosphate (R01067, EC 2.2.1.1). Catalysed by transketolase: TKTL1, 107125291.
9. D-Fructose 6-phosphate <=> alpha-D-Glucose 6-phosphate. alpha-D-Glucose 6-phosphate <=> D-Fructose 6-phosphate (R13199, EC 5.3.1.9). Catalysed by glucose-6-phosphate isomerase: GPI (107110320).
10. alpha-D-Glucose 6-phosphate <=> beta-D-Glucose 6-phosphate (R02739, EC 5.3.1.9). Catalysed by glucose-6-phosphate isomerase: GPI.

## Reductive pentose phosphate cycle (Calvin cycle) (module M00165, partly present)
1. CO2 + D-Ribulose 1,5-bisphosphate <=> 3-Phospho-D-glycerate. Reaction R00024. No gene is listed for this step.
2. 3-Phospho-D-glycerate <=> 3-Phospho-D-glyceroyl phosphate. ATP + 3-Phospho-D-glycerate <=> ADP + 3-Phospho-D-glyceroyl phosphate (R01512, EC 2.7.2.3). Catalysed by phosphoglycerate kinase: PGK1 (107125724).
3. 3-Phospho-D-glyceroyl phosphate <=> D-Glyceraldehyde 3-phosphate. D-Glyceraldehyde 3-phosphate + Orthophosphate + NAD+ <=> 3-Phospho-D-glyceroyl phosphate + NADH + H+ (R01061, EC 1.2.1.12). Catalysed by glyceraldehyde 3-phosphate dehydrogenase (phosphorylating): GAPDH (107118411).
4. D-Glyceraldehyde 3-phosphate <=> Glycerone phosphate (R01015, EC 5.3.1.1). Catalysed by triosephosphate isomerase (TIM): TPI1 (107116801).
5. D-Glyceraldehyde 3-phosphate + Glycerone phosphate <=> D-Fructose 1,6-bisphosphate. D-Fructose 1,6-bisphosphate <=> Glycerone phosphate + D-Glyceraldehyde 3-phosphate (R01068, EC 4.1.2.13). Catalysed by fructose-bisphosphate aldolase, class I: ALDOB (107106124), ALDOA (107117454), ALDOC (107119401).
6. D-Fructose 1,6-bisphosphate <=> D-Fructose 6-phosphate. D-Fructose 1,6-bisphosphate + H2O <=> D-Fructose 6-phosphate + Orthophosphate (R00762, EC 3.1.3.11). Catalysed by fructose-1,6-bisphosphatase I: 107111130, 107119723.
7. D-Fructose 6-phosphate + D-Glyceraldehyde 3-phosphate <=> D-Erythrose 4-phosphate + D-Xylulose 5-phosphate. Reaction R01067 (TKTL1, 107125291), as in step 8 of module M00004.
8. D-Erythrose 4-phosphate + Glycerone phosphate <=> Sedoheptulose 1,7-bisphosphate. Sedoheptulose 1,7-bisphosphate <=> Glycerone phosphate + D-Erythrose 4-phosphate (R01829, EC 4.1.2.13). Catalysed by fructose-bisphosphate aldolase, class I: ALDOB, ALDOA, ALDOC.
9. From the product of step 7: D-Erythrose 4-phosphate + D-Fructose 6-phosphate <=> Sedoheptulose 7-phosphate + D-Glyceraldehyde 3-phosphate. Reaction R08575 (TALDO1), as in step 7 of module M00004.
10. From the product of step 8: Sedoheptulose 1,7-bisphosphate <=> Sedoheptulose 7-phosphate. Reaction R01845. No gene is listed for this step.
11. Sedoheptulose 7-phosphate + D-Glyceraldehyde 3-phosphate <=> D-Ribose 5-phosphate + D-Xylulose 5-phosphate. Reaction R01641 (TKTL1, 107125291), as in step 6 of module M00004.
12. D-Ribose 5-phosphate <=> D-Ribulose 5-phosphate. Reaction R01056 (RPIA), as in step 5 of module M00004.
13. From the product of step 11: D-Xylulose 5-phosphate <=> D-Ribulose 5-phosphate. Reaction R01529 (RPE), as in step 4 of module M00004.
14. D-Ribulose 5-phosphate <=> D-Ribulose 1,5-bisphosphate. Reaction R01523. No gene is listed for this step.

## Further reactions
  Acetyl-CoA <=> Malonyl-CoA. ATP + Acetyl-CoA + HCO3- <=> ADP + Orthophosphate + Malonyl-CoA (R00742, EC 6.4.1.2). Catalysed by acetyl-CoA carboxylase / biotin carboxylase 2: ACACB (107112178); acetyl-CoA carboxylase / biotin carboxylase 1: ACACA (107118216).
  3-Hydroxypropionyl-CoA <=> Propenoyl-CoA. 3-Hydroxypropionyl-CoA <=> Propenoyl-CoA + H2O (R03045, EC 4.2.1.17). Catalysed by enoyl-CoA hydratase: ECHS1 (107106993); enoyl-CoA hydratase / 3-hydroxyacyl-CoA dehydrogenase / 3,2-trans-enoyl-CoA isomerase: EHHADH (107123582); enoyl-CoA hydratase / long-chain 3-hydroxyacyl-CoA dehydrogenase: HADHA (107113769).
  Propanoyl-CoA <=> (S)-Methylmalonyl-CoA. ATP + Propanoyl-CoA + HCO3- <=> ADP + Orthophosphate + (S)-Methylmalonyl-CoA (R01859, EC 6.4.1.3). Catalysed by propionyl-CoA carboxylase alpha subunit: PCCA (107113741); propionyl-CoA carboxylase beta subunit: PCCB (107123561).
  (S)-Methylmalonyl-CoA <=> (R)-Methylmalonyl-CoA. (R)-Methylmalonyl-CoA <=> (S)-Methylmalonyl-CoA (R02765, EC 5.1.99.1). Catalysed by methylmalonyl-CoA/ethylmalonyl-CoA epimerase: MCEE (107117389).
  (R)-Methylmalonyl-CoA <=> Succinyl-CoA (R00833, EC 5.4.99.2). Catalysed by methylmalonyl-CoA mutase: MMUT (107108453).
  Succinate <=> Fumarate. Quinone + Succinate <=> Hydroquinone + Fumarate (R02164, EC 1.3.5.1). Catalysed by succinate dehydrogenase (ubiquinone) flavoprotein subunit: SDHA (107118404); succinate dehydrogenase (ubiquinone) iron-sulfur subunit: SDHB (107111390); succinate dehydrogenase (ubiquinone) cytochrome b560 subunit: SDHC (107109900); succinate dehydrogenase (ubiquinone) membrane anchor subunit: SDHD (107116139).
  Fumarate <=> (S)-Malate. (S)-Malate <=> Fumarate + H2O (R01082, EC 4.2.1.2). Catalysed by fumarate hydratase, class II: FH (107118396).
  Crotonoyl-CoA <=> (S)-3-Hydroxybutanoyl-CoA. (S)-3-Hydroxybutanoyl-CoA <=> Crotonoyl-CoA + H2O (R03026, EC 4.2.1.17). Catalysed by enoyl-CoA hydratase: ECHS1; enoyl-CoA hydratase / 3-hydroxyacyl-CoA dehydrogenase / 3,2-trans-enoyl-CoA isomerase: EHHADH; enoyl-CoA hydratase / long-chain 3-hydroxyacyl-CoA dehydrogenase: HADHA.
  (S)-3-Hydroxybutanoyl-CoA <=> Acetoacetyl-CoA. (S)-3-Hydroxybutanoyl-CoA + NAD+ <=> Acetoacetyl-CoA + NADH + H+ (R01975, EC 1.1.1.35). Catalysed by 3-hydroxyacyl-CoA dehydrogenase: HADH (107123147); enoyl-CoA hydratase / 3-hydroxyacyl-CoA dehydrogenase / 3,2-trans-enoyl-CoA isomerase: EHHADH.
  Acetoacetyl-CoA <=> Acetyl-CoA. 2 Acetyl-CoA <=> CoA + Acetoacetyl-CoA (R00238, EC 2.3.1.9). Catalysed by acetyl-CoA C-acetyltransferase: ACAT2 (107111947), ACAT1 (107113475).
  Pyruvate <=> Oxaloacetate. ATP + Pyruvate + HCO3- <=> ADP + Orthophosphate + Oxaloacetate (R00344, EC 6.4.1.1). Catalysed by pyruvate carboxylase: PC (107118040).
  Oxaloacetate <=> (S)-Malate. (S)-Malate + NAD+ <=> Oxaloacetate + NADH + H+ (R00342, EC 1.1.1.37). Catalysed by malate dehydrogenase: MDH1 (107120025); malate dehydrogenase: MDH2 (107107697).
  2-Oxoglutarate <=> Isocitrate. Isocitrate + NADP+ <=> 2-Oxoglutarate + CO2 + NADPH + H+ (R00267, EC 1.1.1.42). Catalysed by isocitrate dehydrogenase: IDH1 (107105898), IDH2 (107125389).
  Isocitrate <=> cis-Aconitate. Isocitrate <=> cis-Aconitate + H2O (R01900, EC 4.2.1.3). Catalysed by aconitate hydratase: ACO1 (107113236), ACO2 (107117119).
  cis-Aconitate <=> Citrate. Citrate <=> cis-Aconitate + H2O (R01325, EC 4.2.1.3). Catalysed by aconitate hydratase: ACO1, ACO2.
  Citrate <=> Acetyl-CoA. ATP + Citrate + CoA <=> ADP + Orthophosphate + Acetyl-CoA + Oxaloacetate (R00352, EC 2.3.3.8). Catalysed by ATP citrate (pro-S)-lyase: ACLY (107116244).
  (2S)-Ethylmalonyl-CoA <=> (2R)-Ethylmalonyl-CoA (R09979, EC 5.1.99.1). Catalysed by methylmalonyl-CoA/ethylmalonyl-CoA epimerase: MCEE.
  Oxaloacetate + Acetyl-CoA <=> Citrate. Citrate + CoA <=> Acetyl-CoA + H2O + Oxaloacetate (R00351, EC 2.3.3.1). Catalysed by citrate synthase: CS (107120917).
  Isocitrate <=> Oxalosuccinate. Isocitrate + NADP+ <=> Oxalosuccinate + NADPH + H+ (R01899, EC 1.1.1.42). Catalysed by isocitrate dehydrogenase: IDH1, IDH2.
  Oxalosuccinate <=> 2-Oxoglutarate. Oxalosuccinate <=> 2-Oxoglutarate + CO2 (R00268, EC 1.1.1.42). Catalysed by isocitrate dehydrogenase: IDH1, IDH2.
  2-Oxoglutarate <=> L-Glutamate. L-Glutamate + NADP+ + H2O <=> 2-Oxoglutarate + Ammonia + NADPH + H+ (R00248, EC 1.4.1.3). Catalysed by glutamate dehydrogenase (NAD(P)+): GLUD1 (107122547).
  Glutaryl-CoA <=> Crotonoyl-CoA. Glutaryl-CoA + Electron-transferring flavoprotein <=> Crotonoyl-CoA + Reduced electron-transferring flavoprotein + CO2 (R02488, EC 1.3.8.6). Catalysed by glutaryl-CoA dehydrogenase: GCDH (107117823).
  L-2-Aminoadipate <=> 2-Oxoadipate. L-2-Aminoadipate + 2-Oxoglutarate <=> 2-Oxoadipate + L-Glutamate (R01939, EC 2.6.1.39). Catalysed by kynurenine/2-aminoadipate aminotransferase: AADAT (107107125), 107107127.
  Glycine <=> L-Serine. 5,10-Methylenetetrahydrofolate + Glycine + H2O <=> Tetrahydrofolate + L-Serine (R00945, EC 2.1.2.1). Catalysed by glycine hydroxymethyltransferase: SHMT1 (107108820), SHMT2 (107109772).
  L-Serine <=> Hydroxypyruvate. L-Serine + Glyoxylate <=> Hydroxypyruvate + Glycine (R00588, EC 2.6.1.45). Catalysed by alanine-glyoxylate transaminase / serine-glyoxylate transaminase / serine-pyruvate transaminase: AGXT (107123591).
  Hydroxypyruvate <=> D-Glycerate. D-Glycerate + NAD+ <=> Hydroxypyruvate + NADH + H+ (R01388, EC 1.1.1.81). Catalysed by glyoxylate/hydroxypyruvate reductase: GRHPR (107107231).
  D-Glycerate <=> 2-Phospho-D-glycerate. D-Glycerate + ATP <=> 2-Phospho-D-glycerate + ADP (R08572, EC 2.7.1.165). Catalysed by glycerate 2-kinase: GLYCTK (107110847).
  2-Phospho-D-glycerate <=> Phosphoenolpyruvate. 2-Phospho-D-glycerate <=> Phosphoenolpyruvate + H2O (R00658, EC 4.2.1.11). Catalysed by enolase 1/2/3: ENO1 (107110275), ENO2 (107116799), ENO3 (107124431).
  5-Carboxy-2-pentenoyl-CoA <=> (3S)-3-Hydroxyadipyl-CoA. 5-Carboxy-2-pentenoyl-CoA + H2O <=> (3S)-3-Hydroxyadipyl-CoA (R06942, EC 4.2.1.17). Catalysed by enoyl-CoA hydratase: ECHS1; enoyl-CoA hydratase / 3-hydroxyacyl-CoA dehydrogenase / 3,2-trans-enoyl-CoA isomerase: EHHADH; enoyl-CoA hydratase / long-chain 3-hydroxyacyl-CoA dehydrogenase: HADHA.
  (3S)-3-Hydroxyadipyl-CoA <=> 3-Oxoadipyl-CoA. (3S)-3-Hydroxyadipyl-CoA + NAD+ <=> 3-Oxoadipyl-CoA + NADH + H+ (R06941, EC 1.1.1.35). Catalysed by 3-hydroxyacyl-CoA dehydrogenase: HADH; enoyl-CoA hydratase / 3-hydroxyacyl-CoA dehydrogenase / 3,2-trans-enoyl-CoA isomerase: EHHADH.
  Oxaloacetate <=> L-Aspartate. L-Aspartate + 2-Oxoglutarate <=> Oxaloacetate + L-Glutamate (R00355, EC 2.6.1.1). Catalysed by aspartate aminotransferase, cytoplasmic: GOT1L1 (107108160), GOT1 (107121133); aspartate aminotransferase, mitochondrial: GOT2 (107125684).
  Pyruvate <=> L-Alanine. L-Alanine + 2-Oxoglutarate <=> Pyruvate + L-Glutamate (R00258, EC 2.6.1.2). Catalysed by alanine transaminase: GPT2 (107108887), GPT (107120811).
  Acetate <=> Acetyl-CoA. ATP + Acetate + CoA <=> AMP + Diphosphate + Acetyl-CoA (R00235, EC 6.2.1.1). Catalysed by acetyl-CoA synthetase: ACSS2 (107122243), 107123182, ACSS1 (107124255).
  Formate + Tetrahydrofolate <=> 10-Formyltetrahydrofolate. Tetrahydrofolate + Formate + ATP <=> ADP + Orthophosphate + 10-Formyltetrahydrofolate (R00943, EC 6.3.4.3). Catalysed by methylenetetrahydrofolate dehydrogenase (NADP+) / methenyltetrahydrofolate cyclohydrolase / formyltetrahydrofolate synthetase: MTHFD1 (107119326).
  10-Formyltetrahydrofolate <=> 5,10-Methenyltetrahydrofolate. 5,10-Methenyltetrahydrofolate + H2O <=> 10-Formyltetrahydrofolate + H+ (R01655, EC 3.5.4.9). Catalysed by methylenetetrahydrofolate dehydrogenase (NADP+) / methenyltetrahydrofolate cyclohydrolase / formyltetrahydrofolate synthetase: MTHFD1.
  5,10-Methenyltetrahydrofolate <=> 5,10-Methylenetetrahydrofolate. 5,10-Methylenetetrahydrofolate + NADP+ <=> 5,10-Methenyltetrahydrofolate + NADPH (R01220, EC 1.5.1.5). Catalysed by methylenetetrahydrofolate dehydrogenase (NADP+) / methenyltetrahydrofolate cyclohydrolase / formyltetrahydrofolate synthetase: MTHFD1.
  (2R)-3-Sulfolactate <=> 3-Sulfopyruvate. (2R)-3-Sulfolactate + NAD+ <=> 3-Sulfopyruvate + NADH + H+ (R07136, EC 1.1.1.37). Catalysed by malate dehydrogenase: MDH1; malate dehydrogenase: MDH2.
  3-Oxopropanoate <=> Acetyl-CoA. 3-Oxopropanoate + CoA + NAD+ <=> Acetyl-CoA + CO2 + NADH + H+ (R00705, EC 1.2.1.18, 1.2.1.27). Catalysed by malonate-semialdehyde dehydrogenase (acetylating) / methylmalonate-semialdehyde dehydrogenase: ALDH6A1 (107123172).
  3-Oxopropanoate <=> Acetyl-CoA. 3-Oxopropanoate + CoA + NADP+ <=> Acetyl-CoA + CO2 + NADPH + H+ (R00706, EC 1.2.1.18). Catalysed by malonate-semialdehyde dehydrogenase (acetylating) / methylmalonate-semialdehyde dehydrogenase: ALDH6A1.
  Glycerone <=> Glycerone phosphate. ATP + Glycerone <=> ADP + Glycerone phosphate (R01011, EC 2.7.1.29). Catalysed by triose/dihydroxyacetone kinase / FAD-AMP lyase (cyclizing): TKFC (107121403).
  D-Fructose 6-phosphate <=> D-Fructose 1,6-bisphosphate. ATP + D-Fructose 6-phosphate <=> ADP + D-Fructose 1,6-bisphosphate (R00756, EC 2.7.1.11). Catalysed by 6-phosphofructokinase 1: PFKL (107106684), PFKM (107118971), PFKP (107123964).
  (S)-Malate <=> Pyruvate + CO2. (S)-Malate + NADP+ <=> Pyruvate + CO2 + NADPH + H+ (R00216, EC 1.1.1.40). Catalysed by malate dehydrogenase (oxaloacetate-decarboxylating)(NADP+): ME1 (107118540), ME3 (107124298).
  Sulfate <=> Adenylyl sulfate. ATP + Sulfate <=> Diphosphate + Adenylyl sulfate (R00529, EC 2.7.7.4). Catalysed by 3'-phosphoadenosine 5'-phosphosulfate synthase: PAPSS1 (107115350), PAPSS2 (107120018).
  Adenylyl sulfate <=> 3'-Phosphoadenylyl sulfate. ATP + Adenylyl sulfate <=> ADP + 3'-Phosphoadenylyl sulfate (R00509, EC 2.7.1.25). Catalysed by 3'-phosphoadenosine 5'-phosphosulfate synthase: PAPSS1, PAPSS2.
  Acetaldehyde <=> Acetate. Acetaldehyde + NAD+ + H2O <=> Acetate + NADH + H+ (R00710, EC 1.2.1.3). Catalysed by aldehyde dehydrogenase (NAD+): ALDH3A2 (107111228), ALDH2 (107112148), ALDH16A1 (107116599); aldehyde dehydrogenase family 9 member A1: 107106980, ALDH9A1 (107118664); aldehyde dehydrogenase family 7 member A1: ALDH7A1 (107112391).
  Acetaldehyde <=> Acetate. Acetaldehyde + NADP+ + H2O <=> Acetate + NADPH + H+ (R00711, EC 1.2.1.5). Catalysed by aldehyde dehydrogenase (NAD(P)+): 107112043, 107121288.
  Ethylene oxide <=> Ethylene glycol. Ethylene oxide + H2O <=> Ethylene glycol (R05842, EC 3.3.2.10). Catalysed by soluble epoxide hydrolase / lipid-phosphate phosphatase: EPHX2 (107118053).
  Glycolate <=> Glyoxylate. Glycolate + NADP+ <=> Glyoxylate + NADPH + H+ (R00465, EC 1.1.1.79). Catalysed by glyoxylate/hydroxypyruvate reductase: GRHPR.
  Glycolate <=> Glyoxylate. Glycolate + Oxygen <=> Glyoxylate + Hydrogen peroxide (R00475, EC 1.1.3.15). Catalysed by (S)-2-hydroxy-acid oxidase: HAO1 (107108911), HAO2 (107116035).
  Succinate <=> Succinyl-CoA. ITP + Succinate + CoA <=> IDP + Orthophosphate + Succinyl-CoA (R00727, EC 6.2.1.4). Catalysed by succinyl-CoA synthetase alpha subunit: SUCLG1 (107117014); succinyl-CoA synthetase beta subunit: 107107529, SUCLA2 (107112881), SUCLG2 (107121327).
  Fumarate + Acetoacetate <=> 4-Fumarylacetoacetate. Acetoacetate + Fumarate <=> 4-Fumarylacetoacetate + H2O (R01364, EC 3.7.1.2). Catalysed by fumarylacetoacetase: 107114365, FAH (107117174).
  Pyruvate <=> Phosphoenolpyruvate. ATP + Pyruvate <=> ADP + Phosphoenolpyruvate (R00200, EC 2.7.1.40). Catalysed by pyruvate kinase: PKM (107116858).
  Pyruvate <=> Acetyl-CoA. Pyruvate + CoA + NAD+ <=> Acetyl-CoA + CO2 + NADH + H+ (R00209, EC 1.2.1.104). Catalysed by pyruvate dehydrogenase E1 component subunit alpha: PDHA1 (107115848); pyruvate dehydrogenase E1 component subunit beta: PDHB (107119615); dihydrolipoyl dehydrogenase: DLD (107119908); pyruvate dehydrogenase E2 component (dihydrolipoyllysine-residue acetyltransferase): DLAT (107116149).
  Succinate semialdehyde <=> Succinate. Succinate semialdehyde + NAD+ + H2O <=> Succinate + NADH + H+ (R00713, EC 1.2.1.24). Catalysed by succinate-semialdehyde dehydrogenase: ALDH5A1 (107113410).
  Oxaloacetate <=> Phosphoenolpyruvate. GTP + Oxaloacetate <=> GDP + Phosphoenolpyruvate + CO2 (R00431, EC 4.1.1.32). Catalysed by phosphoenolpyruvate carboxykinase (GTP): PCK1 (107111301), PCK2 (107112379).
  Oxaloacetate <=> Phosphoenolpyruvate. ITP + Oxaloacetate <=> IDP + Phosphoenolpyruvate + CO2 (R00726, EC 4.1.1.32). Catalysed by phosphoenolpyruvate carboxykinase (GTP): PCK1, PCK2.
  L-Glutamate <=> 2-Oxoglutarate. L-Glutamate + NAD+ + H2O <=> 2-Oxoglutarate + Ammonia + NADH + H+ (R00243, EC 1.4.1.3). Catalysed by glutamate dehydrogenase (NAD(P)+): GLUD1.
  2-Oxoglutarate <=> Succinyl-CoA. 2-Oxoglutarate + CoA + NAD+ <=> Succinyl-CoA + CO2 + NADH + H+ (R08549, EC 1.2.1.105). Catalysed by 2-oxoglutarate dehydrogenase E1 component: 107112812, OGDH (107115362); dihydrolipoyl dehydrogenase: DLD; 2-oxoglutarate dehydrogenase E2 component (dihydrolipoamide succinyltransferase): DLST (107118322).
  L-Glutamate <=> 4-Aminobutanoate. L-Glutamate <=> 4-Aminobutanoate + CO2 (R00261, EC 4.1.1.15). Catalysed by glutamate decarboxylase: GAD1 (107107047), GAD2 (107113056).
  4-Aminobutanoate <=> Succinate semialdehyde. 4-Aminobutanoate + 2-Oxoglutarate <=> Succinate semialdehyde + L-Glutamate (R01648, EC 2.6.1.19). Catalysed by 4-aminobutyrate aminotransferase / (S)-3-amino-2-methylpropionate transaminase: ABAT (107115804).
  L-Glutamate <=> L-Glutamyl-tRNA(Glu). tRNA(Glu) + L-Glutamate + ATP <=> L-Glutamyl-tRNA(Glu) + Diphosphate + AMP (R05578, EC 6.1.1.17). Catalysed by glutamyl-tRNA synthetase: EARS2 (107126210); bifunctional glutamyl/prolyl-tRNA synthetase: EPRS1 (107122302).
  5-Aminolevulinate <=> Porphobilinogen. 2 5-Aminolevulinate <=> Porphobilinogen + 2 H2O (R00036, EC 4.2.1.24). Catalysed by porphobilinogen synthase: ALAD (107120414).
  Porphobilinogen <=> Hydroxymethylbilane. 4 Porphobilinogen + H2O <=> Hydroxymethylbilane + 4 Ammonia (R00084, EC 2.5.1.61). Catalysed by hydroxymethylbilane synthase: HMBS (107124552).
  Hydroxymethylbilane <=> Uroporphyrinogen III. Hydroxymethylbilane <=> Uroporphyrinogen III + H2O (R03165, EC 4.2.1.75). Catalysed by uroporphyrinogen-III synthase: UROS (107119223).
  Isocitrate <=> 2-Oxoglutarate. Isocitrate + NAD+ <=> 2-Oxoglutarate + CO2 + NADH + H+ (R00709, EC 1.1.1.41). Catalysed by isocitrate dehydrogenase (NAD+): IDH3G (107105573), IDH3A (107110629), IDH3B (107117632).
  3-Phospho-D-glycerate <=> 3-Phosphonooxypyruvate. 3-Phospho-D-glycerate + NAD+ <=> 3-Phosphonooxypyruvate + NADH + H+ (R01513, EC 1.1.1.95). Catalysed by D-3-phosphoglycerate dehydrogenase / 2-oxoglutarate reductase: PHGDH (107119943).
  D-Ribose 5-phosphate <=> 5-Phospho-alpha-D-ribose 1-diphosphate. ATP + D-Ribose 5-phosphate <=> AMP + 5-Phospho-alpha-D-ribose 1-diphosphate (R01049, EC 2.7.6.1). Catalysed by ribose-phosphate pyrophosphokinase: PRPS1 (107108515), PRPS2 (107124273).
  L-Pipecolate <=> (S)-2,3,4,5-Tetrahydropyridine-2-carboxylate. L-Pipecolate + Oxygen <=> (S)-2,3,4,5-Tetrahydropyridine-2-carboxylate + Hydrogen peroxide (R02204, EC 1.5.3.7). Catalysed by sarcosine oxidase / L-pipecolate oxidase: PIPOX (107119422).
  L-2-Aminoadipate 6-semialdehyde <=> L-2-Aminoadipate. L-2-Aminoadipate 6-semialdehyde + NAD+ + H2O <=> L-2-Aminoadipate + NADH + H+ (R03102, EC 1.2.1.31). Catalysed by aldehyde dehydrogenase family 7 member A1: ALDH7A1.
  L-2-Aminoadipate 6-semialdehyde <=> L-2-Aminoadipate. L-2-Aminoadipate 6-semialdehyde + NADP+ + H2O <=> L-2-Aminoadipate + NADPH + H+ (R03103, EC 1.2.1.31). Catalysed by aldehyde dehydrogenase family 7 member A1: ALDH7A1.
  L-Serine <=> 5,10-Methylenetetrahydromethanopterin. L-Serine + 5,6,7,8-Tetrahydromethanopterin <=> 5,10-Methylenetetrahydromethanopterin + Glycine + H2O (R09099, EC 2.1.2.1). Catalysed by glycine hydroxymethyltransferase: SHMT1, SHMT2.
  2-Phospho-D-glycerate <=> 3-Phospho-D-glycerate (R01518, EC 5.4.2.11). Catalysed by 2,3-bisphosphoglycerate-dependent phosphoglycerate mutase: PGAM1 (107114428), PGAM2 (107115367); bisphosphoglycerate/phosphoglycerate mutase: BPGM (107125358).
  alpha-D-Glucose 6-phosphate <=> beta-D-Fructose 6-phosphate (R02740, EC 5.3.1.9). Catalysed by glucose-6-phosphate isomerase: GPI.
  Homogentisate <=> 4-Maleylacetoacetate. Homogentisate + Oxygen <=> 4-Maleylacetoacetate (R02519, EC 1.13.11.5). Catalysed by homogentisate 1,2-dioxygenase: HGD (107115735).
  4-Maleylacetoacetate <=> 4-Fumarylacetoacetate (R03181, EC 5.2.1.2). Catalysed by maleylacetoacetate isomerase: GSTZ1 (107116457).
  3-Fumarylpyruvate <=> Fumarate + Pyruvate. 3-Fumarylpyruvate + H2O <=> Fumarate + Pyruvate (R01085, EC 3.7.1.5). Catalysed by acylpyruvate hydrolase: FAHD1 (107115608).
  Gentisate aldehyde <=> 2,5-Dihydroxybenzoate. 2,5-Dihydroxybenzoate + Hydrogen peroxide <=> Gentisate aldehyde + Oxygen + H2O (R02657, EC 1.2.3.1). Catalysed by aldehyde oxidase: AOX1 (107108261), 107113599, 107113600, 107117016.
  S-(Hydroxymethyl)glutathione <=> S-Formylglutathione. S-(Hydroxymethyl)glutathione + NAD+ <=> S-Formylglutathione + NADH + H+ (R06983, EC 1.1.1.284). Catalysed by S-(hydroxymethyl)glutathione dehydrogenase / alcohol dehydrogenase: 107114471.
  S-Formylglutathione <=> Formate. S-Formylglutathione + H2O <=> Formate + Glutathione (R00527, EC 3.1.2.12). Catalysed by S-formylglutathione hydrolase: ESD (107110262).
  5-Methyltetrahydrofolate <=> 5,10-Methylenetetrahydrofolate. 5-Methyltetrahydrofolate + NADP+ <=> 5,10-Methylenetetrahydrofolate + NADPH + H+ (R01224, EC 1.5.1.53). Catalysed by methylenetetrahydrofolate reductase (NADPH): MTHFR (107117727).
  D-Gluconic acid <=> 6-Phospho-D-gluconate. ATP + D-Gluconic acid <=> ADP + 6-Phospho-D-gluconate (R01737, EC 2.7.1.12). Catalysed by gluconokinase: IDNK (107117201).
  Xanthine <=> Urate. Xanthine + NAD+ + H2O <=> Urate + NADH + H+ (R02103, EC 1.17.1.4). Catalysed by xanthine dehydrogenase/oxidase: XDH (107112582).
  Urate <=> 5-Hydroxyisourate. Urate + Oxygen + H2O <=> 5-Hydroxyisourate + Hydrogen peroxide (R02106, EC 1.7.3.3). Catalysed by urate oxidase: 107117302.
  (S)-Allantoin <=> Allantoate. (S)-Allantoin + H2O <=> Allantoate (R02425, EC 3.5.2.5). Catalysed by allantoinase: 107123562.
  Allantoate <=> (S)-Ureidoglycolate + Urea. Allantoate + H2O <=> (S)-Ureidoglycolate + Urea (R02422, EC 3.5.3.4). Catalysed by allantoicase: ALLC (107122304).
  Ammonia <=> L-Glutamine. ATP + L-Glutamate + Ammonia <=> ADP + Orthophosphate + L-Glutamine (R00253, EC 6.3.1.2). Catalysed by glutamine synthetase: 107113657, 107118791.
  1,3,7-Trimethyluric acid <=> 3,6,8-Trimethylallantoin. 1,3,7-Trimethyluric acid + Oxygen + 2 H2O <=> 3,6,8-Trimethylallantoin + CO2 + Hydrogen peroxide (R07981, EC 1.7.3.3). Catalysed by urate oxidase: 107117302.
  3'-Phosphoadenylyl sulfate <=> Adenylyl sulfate. 3'-Phosphoadenylyl sulfate + H2O <=> Adenylyl sulfate + Orthophosphate (R00508, EC 3.1.3.7). Catalysed by 3'(2'), 5'-bisphosphate nucleotidase: BPNT1 (107122317); Golgi-resident PAP phosphatase: BPNT2 (107113880).
  Sulfite <=> Sulfate. Sulfite + Oxygen + H2O <=> Sulfate + Hydrogen peroxide (R00533, EC 1.8.3.1). Catalysed by sulfite oxidase: SUOX (107108279).
  Hydrogen sulfide <=> S-Sulfanylglutathione. Hydrogen sulfide + Glutathione + Quinone <=> S-Sulfanylglutathione + Hydroquinone (R11929, EC 1.8.5.8). Catalysed by eukaryotic sulfide quinone oxidoreductase: SQOR (107124460).
  Methanethiol <=> Hydrogen sulfide. Methanethiol + Oxygen + H2O <=> Hydrogen sulfide + Formaldehyde + Hydrogen peroxide (R01851, EC 1.8.3.4). Catalysed by methanethiol oxidase: 107111427, 107120550, SELENBP1 (107120551).
  Thiosulfate <=> Sulfite. Thiosulfate + Cyanide ion <=> Sulfite + Thiocyanate (R01931, EC 2.8.1.1). Catalysed by thiosulfate/3-mercaptopyruvate sulfurtransferase: MPST (107123256), TST (107123258).
  D-Glucose 1-phosphate <=> UDP-glucose. UTP + D-Glucose 1-phosphate <=> Diphosphate + UDP-glucose (R00289, EC 2.7.7.9). Catalysed by UTP--glucose-1-phosphate uridylyltransferase: UGP2 (107125784).
  UDP-glucose <=> UDP-glucuronate. UDP-glucose + H2O + 2 NAD+ <=> UDP-glucuronate + 2 NADH + 2 H+ (R00286, EC 1.1.1.22). Catalysed by UDPglucose 6-dehydrogenase: UGDH (107116316).
  O-Phospho-L-serine <=> L-Serine. O-Phospho-L-serine + H2O <=> L-Serine + Orthophosphate (R00582, EC 3.1.3.3). Catalysed by phosphoserine phosphatase: PSPH (107112503).
  Ethanol <=> Acetaldehyde. Ethanol + NADP+ <=> Acetaldehyde + NADPH + H+ (R00746, EC 1.1.1.2). Catalysed by alcohol dehydrogenase (NADP+): AKR1A1 (107107909).
  Ethanol <=> Acetaldehyde. Ethanol + NAD+ <=> Acetaldehyde + NADH + H+ (R00754, EC 1.1.1.1). Catalysed by S-(hydroxymethyl)glutathione dehydrogenase / alcohol dehydrogenase: 107114471.
  D-Fructose <=> D-Fructose 1-phosphate. ATP + D-Fructose <=> ADP + D-Fructose 1-phosphate (R00866, EC 2.7.1.3). Catalysed by ketohexokinase: KHK (107113758).
  D-Fructose 1-phosphate <=> Glycerone phosphate. D-Fructose 1-phosphate <=> Glycerone phosphate + D-Glyceraldehyde (R02568, EC 4.1.2.13). Catalysed by fructose-bisphosphate aldolase, class I: ALDOB, ALDOA, ALDOC.
  alpha-D-Glucose <=> beta-D-Glucose (R01602, EC 5.1.3.3). Catalysed by aldose 1-epimerase: GALM (107116188).
  D-Glucono-1,5-lactone <=> D-Gluconic acid. D-Glucono-1,5-lactone + H2O <=> D-Gluconic acid (R01519, EC 3.1.1.17). Catalysed by gluconolactonase: 107110216, 107110220.
  beta-D-Glucose <=> beta-D-Glucose 6-phosphate. ATP + beta-D-Glucose <=> ADP + beta-D-Glucose 6-phosphate (R01600, EC 2.7.1.1, 2.7.1.2). Catalysed by hexokinase: HK3 (107111532), 107114311, 107118773, 107124941; glucokinase: GCK (107117392).
  beta-D-Glucose <=> beta-D-Glucose 6-phosphate. beta-D-Glucose + ADP <=> beta-D-Glucose 6-phosphate + AMP (R09086, EC 2.7.1.147). Catalysed by ADP-dependent glucokinase: ADPGK (107116940).
  alpha-D-Glucose <=> alpha-D-Glucose 6-phosphate. ATP + alpha-D-Glucose <=> ADP + alpha-D-Glucose 6-phosphate (R01786, EC 2.7.1.1, 2.7.1.2). Catalysed by hexokinase: HK3, 107114311, 107118773, 107124941; glucokinase: GCK.
  alpha-D-Glucose <=> alpha-D-Glucose 6-phosphate. alpha-D-Glucose + ADP <=> alpha-D-Glucose 6-phosphate + AMP (R09085, EC 2.7.1.147). Catalysed by ADP-dependent glucokinase: ADPGK.
  D-Glucose 1-phosphate <=> alpha-D-Glucose 6-phosphate (R00959, EC 5.4.2.2). Catalysed by phosphoglucomutase: PGM1 (107114628); phosphoglucomutase / phosphopentomutase: PGM2 (107116364).
  Butanoyl-CoA <=> Crotonoyl-CoA. Butanoyl-CoA + FAD <=> FADH2 + Crotonoyl-CoA (R01175, EC 1.3.8.1). Catalysed by butyryl-CoA dehydrogenase: ACADS (107126092).
  Benzoyl phosphate <=> Benzoate. Benzoyl phosphate + H2O <=> Benzoate + Orthophosphate (R01421, EC 3.6.1.7). Catalysed by acylphosphatase: 107111040, ACYP1 (107118326).
  Pyridoxal <=> 4-Pyridoxate. Pyridoxal + Oxygen + H2O <=> 4-Pyridoxate + Hydrogen peroxide (R01709, EC 1.2.3.1). Catalysed by aldehyde oxidase: AOX1, 107113599, 107113600, 107117016.
  Pyridoxamine <=> Pyridoxal. Pyridoxamine + H2O + Oxygen <=> Pyridoxal + Ammonia + Hydrogen peroxide (R01710, EC 1.4.3.5). Catalysed by pyridoxamine 5'-phosphate oxidase: PNPO (107111479).
  Pyridoxine <=> Pyridoxal. Pyridoxine + Oxygen <=> Pyridoxal + Hydrogen peroxide (R01711, EC 1.4.3.5). Catalysed by pyridoxamine 5'-phosphate oxidase: PNPO.
  L-Threonine <=> Glycine. L-Threonine <=> Glycine + Acetaldehyde (R00751, EC 4.1.2.48). Catalysed by threonine aldolase: 107115318.
  (S)-Lactate <=> Pyruvate. (S)-Lactate + NAD+ <=> Pyruvate + NADH + H+ (R00703, EC 1.1.1.27). Catalysed by L-lactate dehydrogenase: 107112914, 107115555.
  epsilon-Caprolactone <=> 6-Hydroxyhexanoic acid. epsilon-Caprolactone + H2O <=> 6-Hydroxyhexanoic acid (R03751, EC 3.1.1.17). Catalysed by gluconolactonase: 107110216, 107110220.
  6-Hydroxyhexanoic acid <=> Adipate semialdehyde. 6-Hydroxyhexanoic acid + NADP+ <=> Adipate semialdehyde + NADPH + H+ (R05231, EC 1.1.1.2). Catalysed by alcohol dehydrogenase (NADP+): AKR1A1.
  3-Hydroxy-3-(4-methylpent-3-en-1-yl)glutaryl-CoA <=> 7-Methyl-3-oxo-6-octenoyl-CoA. 3-Hydroxy-3-(4-methylpent-3-en-1-yl)glutaryl-CoA <=> 7-Methyl-3-oxo-6-octenoyl-CoA + Acetate (R08090, EC 4.1.3.4). Catalysed by hydroxymethylglutaryl-CoA lyase: HMGCL (107106955), HMGCLL1 (107121122).
  3-Hydroxy-5-methylhex-4-enoyl-CoA <=> 5-Methyl-3-oxo-4-hexenoyl-CoA. 3-Hydroxy-5-methylhex-4-enoyl-CoA + NAD+ <=> 5-Methyl-3-oxo-4-hexenoyl-CoA + NADH + H+ (R08094, EC 1.1.1.35). Catalysed by 3-hydroxyacyl-CoA dehydrogenase: HADH.
  O-Phospho-L-serine <=> 3-Phosphonooxypyruvate. O-Phospho-L-serine + 2-Oxoglutarate <=> 3-Phosphonooxypyruvate + L-Glutamate (R04173, EC 2.6.1.52). Catalysed by phosphoserine aminotransferase: 107116516, PSAT1 (107118481).
  Chloroacetaldehyde <=> Chloroacetic acid. Chloroacetaldehyde + NAD+ + H2O <=> Chloroacetic acid + NADH + H+ (R05286, EC 1.2.1.3). Catalysed by aldehyde dehydrogenase (NAD+): ALDH3A2, ALDH2, ALDH16A1.
  trans-3-Chloro-2-propene-1-ol <=> trans-3-Chloroallyl aldehyde. trans-3-Chloro-2-propene-1-ol + NAD+ <=> trans-3-Chloroallyl aldehyde + NADH + H+ (R05233, EC 1.1.1.1). Catalysed by S-(hydroxymethyl)glutathione dehydrogenase / alcohol dehydrogenase: 107114471.
  trans-3-Chloroallyl aldehyde <=> trans-3-Chloroacrylic acid. trans-3-Chloroallyl aldehyde + H2O <=> trans-3-Chloroacrylic acid + 2 H+ (R05237, EC 1.2.1.3). Catalysed by aldehyde dehydrogenase (NAD+): ALDH3A2, ALDH2, ALDH16A1.
  cis-3-Chloro-2-propene-1-ol <=> cis-3-Chloroallyl aldehyde. cis-3-Chloro-2-propene-1-ol + NAD+ <=> cis-3-Chloroallyl aldehyde + NADH + H+ (R05234, EC 1.1.1.1). Catalysed by S-(hydroxymethyl)glutathione dehydrogenase / alcohol dehydrogenase: 107114471.
  cis-3-Chloroallyl aldehyde <=> cis-3-Chloroacrylic acid. cis-3-Chloroallyl aldehyde + H2O <=> cis-3-Chloroacrylic acid + 2 H+ (R05238, EC 1.2.1.3). Catalysed by aldehyde dehydrogenase (NAD+): ALDH3A2, ALDH2, ALDH16A1.
  Phenylacetaldehyde <=> Phenylacetic acid. Phenylacetaldehyde + NAD+ + H2O <=> Phenylacetic acid + NADH + H+ (R02536, EC 1.2.1.5). Catalysed by aldehyde dehydrogenase (NAD(P)+): 107112043, 107121288.
  Phenylacetaldehyde <=> Phenylacetic acid. Phenylacetaldehyde + NADP+ + H2O <=> Phenylacetic acid + NADPH + H+ (R02537, EC 1.2.1.5). Catalysed by aldehyde dehydrogenase (NAD(P)+): 107112043, 107121288.
  1-Hydroxymethylnaphthalene <=> 1-Naphthaldehyde. 1-Hydroxymethylnaphthalene + NAD+ <=> 1-Naphthaldehyde + NADH + H+ (R06917, EC 1.1.1.1). Catalysed by S-(hydroxymethyl)glutathione dehydrogenase / alcohol dehydrogenase: 107114471.
  (2-Naphthyl)methanol <=> 2-Naphthaldehyde. (2-Naphthyl)methanol + NAD+ <=> 2-Naphthaldehyde + NADH + H+ (R06927, EC 1.1.1.1). Catalysed by S-(hydroxymethyl)glutathione dehydrogenase / alcohol dehydrogenase: 107114471.
  2,4-Diamino-6-nitrotoluene <=> 4-Acetamido-2-amino-6-nitrotoluene. 2,4-Diamino-6-nitrotoluene + Acetyl-CoA <=> 4-Acetamido-2-amino-6-nitrotoluene + CoA (R08036, EC 2.3.1.5). Catalysed by arylamine N-acetyltransferase: 107109832, NAT1 (107109835).
  Citronellyl-CoA <=> Geranoyl-CoA. Citronellyl-CoA + Acceptor <=> Geranoyl-CoA + Reduced acceptor (R08089, EC 1.3.99.-). Catalysed by citronellyl-CoA dehydrogenase: 107117988.
  L-Fucose <=> L-Fucono-1,5-lactone. L-Fucose + NAD+ <=> L-Fucono-1,5-lactone + NADH + H+ (R08926, EC 1.1.1.122). Catalysed by D-threo-aldose 1-dehydrogenase: 107105644.
  L-Fuconate <=> 2-Dehydro-3-deoxy-L-fuconate. L-Fuconate <=> 2-Dehydro-3-deoxy-L-fuconate + H2O (R03688, EC 4.2.1.68). Catalysed by L-fuconate dehydratase: ENOSF1 (107122368).

## Other genes on the map
  AMACR (107109651): alpha-methylacyl-CoA racemase [K01796; EC 5.1.99.4]
  PDHX (107109630): dihydrolipoamide dehydrogenase-binding protein of pyruvate dehydrogenase complex [K13997]

## Modules complete in this genome
  Pentose phosphate pathway (Pentose phosphate cycle) (M00004)
  Pentose phosphate pathway, oxidative phase, glucose-6P => ribulose-5P (M00006)
  Pentose phosphate pathway, non-oxidative phase, fructose-6P => ribose-5P (M00007)
